MetaCyc:NAD salvage (plants) in Arabidopsis thaliana
Subsystem of Model Exported from COBRA Toolbox (emilpaulitz/PCM), a genome-scale metabolic model of Arabidopsis thaliana. It holds 5 reactions and 36 genes.

reaction | equation | compartment | EC | gene rule | PMID
R00103: NAD+ phosphohydrolase | H2O, water + NAD+ → Adenosine 5-monophosphate + 2 H+, proton + Nicotinamide D-ribonucleotide | chloroplast | 3.6.1.22, 3.6.1.9 | NUDX19 | -
R01268: nicotinamide amidohydrolase | H2O, water + H+, proton + Nicotinamide → Ammonia + Nicotinate | chloroplast | 3.5.1.19 | GRMZM2G022192_T01.CDS or GRMZM5G819320_T01.CDS or GRMZM2G022192_T03.CDS or GRMZM5G819320_T02.CDS or GRMZM2G022192_T02.CDS or GRMZM2G443495_T02.CDS or GRMZM2G053466_T07.CDS or GRMZM2G169087_T01.CDS or GRMZM2G117614_T01.CDS or GRMZM2G053466_T08.CDS or GRMZM2G117614_T04.CDS or GRMZM2G111309_T01.CDS or GRMZM2G053466_T04.CDS or GRMZM2G443495_T04.CDS or GRMZM2G443495_T05.CDS or GRMZM2G159542_T02.CDS or GRMZM2G117614_T03.CDS or GRMZM2G443495_T01.CDS or GRMZM2G053466_T03.CDS or GRMZM2G159542_T01.CDS or GRMZM2G053466_T01.CDS or GRMZM2G053466_T02.CDS or GRMZM2G103825_T01.CDS or GRMZM2G023023_T01.CDS or GRMZM2G053466_T06.CDS or GRMZM2G443495_T03.CDS or GRMZM2G117614_T02.CDS or GRMZM2G053466_T05.CDS | -
R01724: 5-phospho-alpha-D-ribose 1-diphosphate:nicotinate ligase (ADP, diphosphate-forming) | H2O, water + Adenosine 5-triphosphate + 5-Phosphoribosyl 1-pyrophosphate + Nicotinate → Adenosine 5-diphosphate + Orthophosphate + Diphosphate, Pyrophosphate + H+, proton + Nicotinic acid ribonucleotide | chloroplast | 6.3.4.21 | Potri.007G045400 or Potri.005G139800 | -
R03005: ATP:nicotinamide-nucleotide adenylyltransferase | Adenosine 5-triphosphate + H+, proton + Nicotinic acid ribonucleotide → Diphosphate, Pyrophosphate + Deamino-NAD+ | chloroplast | 2.7.7.1, 2.7.7.18 | Potri.005G032300 or Potri.013G021900 or Potri.T047200 | -
R00257: deamido-NAD+:L-glutamine amido-ligase (AMP-forming) | H2O, water + Adenosine 5-triphosphate + Glutamine + Deamino-NAD+ → NAD+ + Diphosphate, Pyrophosphate + Adenosine 5-monophosphate + Glutamate + H+, proton | chloroplast | 6.3.5.1 | Potri.003G143700 or Potri.001G087400 | -

Genes: NUDX19, GRMZM2G022192_T01.CDS, GRMZM5G819320_T01.CDS, GRMZM2G022192_T03.CDS, GRMZM5G819320_T02.CDS, GRMZM2G022192_T02.CDS, GRMZM2G443495_T02.CDS, GRMZM2G053466_T07.CDS, GRMZM2G169087_T01.CDS, GRMZM2G117614_T01.CDS, GRMZM2G053466_T08.CDS, GRMZM2G117614_T04.CDS, GRMZM2G111309_T01.CDS, GRMZM2G053466_T04.CDS, GRMZM2G443495_T04.CDS, GRMZM2G443495_T05.CDS, GRMZM2G159542_T02.CDS, GRMZM2G117614_T03.CDS, GRMZM2G443495_T01.CDS, GRMZM2G053466_T03.CDS, GRMZM2G159542_T01.CDS, GRMZM2G053466_T01.CDS, GRMZM2G053466_T02.CDS, GRMZM2G103825_T01.CDS, GRMZM2G023023_T01.CDS, GRMZM2G053466_T06.CDS, GRMZM2G443495_T03.CDS, GRMZM2G117614_T02.CDS, GRMZM2G053466_T05.CDS, Potri.003G143700, Potri.001G087400, Potri.007G045400, Potri.005G139800, Potri.005G032300, Potri.013G021900, Potri.T047200